# Cardiolipin Biosynthesis CL(18:2(9Z,12Z)/20:3(11Z,14Z,17Z)/20:2(11Z,14Z)/18:2(9Z,12Z)) (PW338115)

Organism: Mus musculus
Category: Metabolic
Propagated by homology from PW249889

## Description
Cardiolipin (CL) is an important component of the inner mitochondrial membrane where it constitutes about 20% of the total lipid composition. It is essential for the optimal function of numerous enzymes that are involved in mitochondrial energy metabolism (Wikipedia). Cardiolipin biosynthesis occurs mainly in the mitochondria, but there also exists an alternative synthesis route for CDP-diacylglycerol that takes place in the endoplasmic reticulum. This second route may supplement this pathway. All membrane-localized enzymes are coloured dark green in the image. First, dihydroxyacetone phosphate (or glycerone phosphate) from glycolysis is used by the cytosolic enzyme glycerol-3-phosphate dehydrogenase [NAD(+)] to synthesize sn-glycerol 3-phosphate. Second, the mitochondrial outer membrane enzyme glycerol-3-phosphate acyltransferase esterifies an acyl-group to the sn-1 position of sn-glycerol 3-phosphate to form 1-acyl-sn-glycerol 3-phosphate (lysophosphatidic acid or LPA). Third, the enzyme 1-acyl-sn-glycerol-3-phosphate acyltransferase converts LPA into phosphatidic acid (PA or 1,2-diacyl-sn-glycerol 3-phosphate) by esterifying an acyl-group to the sn-2 position of the glycerol backbone. PA is then transferred to the inner mitochondrial membrane to continue cardiolipin synthesis. Fourth, magnesium-dependent phosphatidate cytidylyltransferase catalyzes the conversion of PA into CDP-diacylglycerol. Fifth, CDP-diacylglycerol--glycerol-3-phosphate 3-phosphatidyltransferase synthesizes phosphatidylglycerophosphate (PGP). Sixth, phosphatidylglycerophosphatase and protein-tyrosine phosphatase dephosphorylates PGP to form phosphatidylglycerol (PG). Last, cardiolipin synthase catalyzes the synthesis of cardiolipin by transferring a phosphatidyl group from a second CDP-diacylglycerol to PG. It requires a divalent metal cation cofactor.

## Reactions among these elements
1. Dihydroxyacetone phosphate + NADH => Glycerol 3-phosphate + NAD; enzyme: Glycerol-3-phosphate dehydrogenase [NAD(+)], cytoplasmic (Gpd1)
2. Linoleoyl-CoA + Glycerol 3-phosphate => Coenzyme A + LysoPA(18:2(9Z,12Z)/0:0); enzyme: Glycerol-3-phosphate acyltransferase (Gpam), glycerol-3-phosphate acyltransferase

## Proteins
Glycerol-3-phosphate dehydrogenase [NAD(+)], cytoplasmic (Gpd1, P13707); Glycerol-3-phosphate dehydrogenase [NAD(+)], cytoplasmic (Gpd1, Q5DTS5); 1-Acyl-sn-glycerol-3-phosphate acyltransferase epsilon (Agpat5, Q9D1E8); 1-acyl-sn-glycerol-3-phosphate acyltransferase epsilon (Agpat5, Q8CGN6); Phosphatidate cytidylyltransferase 2 (Cds2, Q99L43); Phosphatidate cytidylyltransferase 2 (Cds2, Q6NSU1); CDP-diacylglycerol--glycerol-3-phosphate 3-phosphatidyltransferase, mitochondrial (Pgs1, Q8BHF7); CDP-diacylglycerol--glycerol-3-phosphate 3-phosphatidyltransferase, mitochondrial (Pgs1, Q8R4R7); Phosphatidylglycerophosphatase and protein-tyrosine phosphatase 1 (Ptpmt1, Q66GT5); Phosphatidylglycerophosphatase and protein-tyrosine phosphatase 1 (Ptpmt1, Q9D622); Glycerol-3-phosphate acyltransferase; Cardiolipin synthase

## Genes in the diagram
Gpam, Crls1

## Metabolites
CDP-DG(20:2(11Z,14Z)/18:2(9Z,12Z)); Coenzyme A; Cytidine monophosphate; Cytidine triphosphate; Dihydroxyacetone phosphate; Eicosatrienoyl-CoA; Glycerol 3-phosphate; Hydrogen Ion; Linoleoyl-CoA; LysoPA(18:2(9Z,12Z)/0:0); NAD; NADH; PG(16:0/16:0); Phosphate; Pyrophosphate; Water